Alanine, aspartate and glutamate metabolism in Acidimicrobium ferrooxidans DSM 10331
Subsystem of KBase model GCF_000023265.1, a genome-scale metabolic model of Acidimicrobium ferrooxidans DSM 10331. It holds 13 reactions and 19 genes.
The model file names no subsystems; reactions are grouped by the subsystem or pathway that their identifiers have in BiGG, VMH, KEGG or MetaCyc, so a group may be only a fragment of its pathway.

1. L-Aspartic acid:oxygen oxidoreductase (deaminating) (rxn00262_c0), EC 1.4.3.16, 1.4.3.2
   H2O + O2 + L-Aspartate -> NH3 + H2O2 + Oxaloacetate  (cytosol)
   Genes: AFER_RS04935

2. L-Aspartate:2-oxoglutarate aminotransferase (rxn00260_c0), EC 2.6.1.1
   2-Oxoglutarate + L-Aspartate <-> L-Glutamate + Oxaloacetate  (cytosol)
   Genes: AFER_RS07925 and AFER_RS07435 and AFER_RS04835 and AFER_RS04840

3. L-glutamine:D-fructose-6-phosphate isomerase (deaminating) (rxn00555_c0), EC 2.6.1.16
   L-Glutamine + D-fructose-6-phosphate <-> L-Glutamate + D-Glucosamine phosphate  (cytosol)
   Genes: AFER_RS02225

4. (S)-1-pyrroline-5-carboxylate:NAD+ oxidoreductase (rxn00503_c0), EC 1.5.1.12
   2 H2O + NAD + 1-Pyrroline-5-carboxylate <-> NADH + L-Glutamate + H+  (cytosol)
   Genes: AFER_RS07095

5. L-Glutamate:NAD+ oxidoreductase (deaminating) (rxn00182_c0), EC 1.4.1.2, 1.4.1.3, 1.4.1.4
   H2O + NAD + L-Glutamate <-> NADH + NH3 + 2-Oxoglutarate + H+  (cytosol)
   Genes: AFER_RS10715

6. L-Glutamate:NADP+ oxidoreductase (transaminating) (rxn00085_c0), EC 1.4.1.13
   NADP + 2 L-Glutamate <-> NADPH + 2-Oxoglutarate + L-Glutamine + H+  (cytosol)
   Genes: AFER_RS10285 and AFER_RS07490 and AFER_RS10290

7. L-Glutamine amidohydrolase (rxn00189_c0), EC 3.5.1.2, 3.5.1.38, 6.3.5.4
   H2O + L-Glutamine -> NH3 + L-Glutamate  (cytosol)
   Genes: AFER_RS01275

8. L-Glutamate:ammonia ligase (ADP-forming) (rxn00187_c0), EC 6.3.1.2
   ATP + NH3 + L-Glutamate -> ADP + Phosphate + L-Glutamine + H+  (cytosol)
   Genes: AFER_RS01255 and AFER_RS04495 and AFER_RS01260

9. L-aspartate:L-glutamine amido-ligase (AMP-forming) (rxn00416_c0), EC 6.3.5.4
   H2O + ATP + L-Aspartate + L-Glutamine -> PPi + AMP + L-Glutamate + 2 H+ + L-Asparagine  (cytosol)

10. L-glutamate 1-carboxy-lyase (4-aminobutanoate-forming) (rxn00194_c0), EC 4.1.1.15
   L-Glutamate + H+ -> CO2 + GABA  (cytosol)
   Genes: AFER_RS08500

11. L-Alanine:NAD+ oxidoreductase (deaminating) (rxn00278_c0), EC 1.4.1.1
   H2O + NAD + L-Alanine <-> NADH + NH3 + Pyruvate + H+  (cytosol)
   Genes: AFER_RS03595

12. L-Citrulline:L-aspartate ligase (AMP-forming) (rxn01434_c0), EC 6.3.4.5
   ATP + L-Aspartate + Citrulline <-> PPi + AMP + 2 H+ + L-Argininosuccinate  (cytosol)
   Genes: AFER_RS08595

13. 2-(Nomega-L-arginino)succinate arginine-lyase (fumarate-forming) (rxn00802_c0), EC 4.3.2.1
   L-Argininosuccinate <-> L-Arginine + Fumarate  (cytosol)
   Genes: AFER_RS08590